# Metabolic pathways - Enterobacter soli (part 6 of 10)
KEGG pathway eas01100
Organism: Enterobacter soli (Prokaryotes > Bacteria > Enterobacteria > Enterobacter)
Genes are placed on KEGG's reference pathway by orthology. The organism may not use every step.

[Adenine ribonucleotide degradation, AMP => Urate (module M00958, partly present)]
(2) IMP <=> Inosine. IMP + H2O <=> Inosine + Orthophosphate (R01126, EC 3.1.3.5, 3.1.3.-). Catalysed by 5'-nucleotidase: Entas_1170; 5'/3'-nucleotidase: Entas_3463; 5'-nucleotidase / UDP-sugar diphosphatase: Entas_0991; GMP/IMP 5'-nucleotidase: Entas_4095.
(3) From the substrate of step 1: AMP <=> Adenosine. AMP + H2O <=> Adenosine + Orthophosphate (R00183, EC 3.1.3.5). Catalysed by 5'-nucleotidase: Entas_1170; 5'/3'-nucleotidase: Entas_3463; 5'-nucleotidase / UDP-sugar diphosphatase: Entas_0991.
(4) Adenosine <=> Inosine. Adenosine + H2O <=> Inosine + Ammonia (R01560, EC 3.5.4.4). Catalysed by adenosine deaminase: Entas_1847; purine-nucleoside/S-methyl-5'-thioadenosine phosphorylase / adenosine deaminase: Entas_3304.
(5) Inosine <=> Hypoxanthine. Inosine + Orthophosphate <=> Hypoxanthine + alpha-D-Ribose 1-phosphate (R01863, EC 2.4.2.1). Catalysed by purine-nucleoside phosphorylase: Entas_3140; purine-nucleoside phosphorylase: Entas_0590; purine-nucleoside/S-methyl-5'-thioadenosine phosphorylase / adenosine deaminase: Entas_3304; purine/pyrimidine-nucleoside phosphorylase: Entas_0890.
(6) Hypoxanthine <=> Xanthine. Reaction R01768 or R01769. No gene is listed for this step.
(7) Xanthine <=> Urate. Reaction R02103 or R02107. No gene is listed for this step.

[GABA (gamma-Aminobutyrate) shunt (module M00027, partly present)]
(1) L-Glutamate <=> 4-Aminobutanoate. Reaction R00261. No gene is listed for this step.
(2) 4-Aminobutanoate <=> Succinate semialdehyde. 4-Aminobutanoate + 2-Oxoglutarate <=> Succinate semialdehyde + L-Glutamate (R01648, EC 2.6.1.19). Catalysed by 4-aminobutyrate aminotransferase: Entas_4154.
(3) Succinate semialdehyde <=> Succinate. Succinate semialdehyde + NAD+ + H2O <=> Succinate + NADH + H+ (R00713, EC 1.2.1.16, 1.2.1.24). Catalysed by succinate-semialdehyde dehydrogenase / glutarate-semialdehyde dehydrogenase: Entas_3928; succinate-semialdehyde dehydrogenase: Entas_2152. Alternatively: Succinate semialdehyde + NADP+ + H2O <=> Succinate + NADPH + H+ (R00714, EC 1.2.1.16, 1.2.1.79). Catalysed by succinate-semialdehyde dehydrogenase / glutarate-semialdehyde dehydrogenase: Entas_3928; succinate-semialdehyde dehydrogenase: Entas_2152.

[GABA biosynthesis, prokaryotes, putrescine => GABA (module M00136, partly present)]
(1) Putrescine <=> gamma-L-Glutamylputrescine. ATP + L-Glutamate + Putrescine <=> ADP + Orthophosphate + gamma-L-Glutamylputrescine (R07414, EC 6.3.1.11). Catalysed by gamma-glutamylputrescine synthase: Entas_2914.
(2) gamma-L-Glutamylputrescine <=> gamma-Glutamyl-gamma-aminobutyraldehyde. Reaction R07415. No gene is listed for this step.
(3) gamma-Glutamyl-gamma-aminobutyraldehyde <=> 4-(L-gamma-Glutamylamino)butanoate. gamma-Glutamyl-gamma-aminobutyraldehyde + NAD+ + H2O <=> 4-(L-gamma-Glutamylamino)butanoate + NADH + H+ (R07417, EC 1.2.1.99). Catalysed by 4-(gamma-glutamylamino)butanal dehydrogenase: Entas_1530. Alternatively: gamma-Glutamyl-gamma-aminobutyraldehyde + NADP+ + H2O <=> 4-(L-gamma-Glutamylamino)butanoate + NADPH + H+ (R07418, EC 1.2.1.99). Catalysed by 4-(gamma-glutamylamino)butanal dehydrogenase: Entas_1530.
(4) 4-(L-gamma-Glutamylamino)butanoate <=> 4-Aminobutanoate. Reaction R07419. No gene is listed for this step.

[C1-unit interconversion, prokaryotes (module M00140, partly present)]
(1) Tetrahydrofolate <=> 5,10-Methylenetetrahydrofolate. 5,10-Methylenetetrahydrofolate + Glycine + H2O <=> Tetrahydrofolate + L-Serine (R00945, EC 2.1.2.1). Catalysed by glycine hydroxymethyltransferase: Entas_3265.
(2) 5,10-Methylenetetrahydrofolate <=> 5,10-Methenyltetrahydrofolate. 5,10-Methylenetetrahydrofolate + NADP+ <=> 5,10-Methenyltetrahydrofolate + NADPH (R01220, EC 1.5.1.5). Catalysed by methylenetetrahydrofolate dehydrogenase (NADP+) / methenyltetrahydrofolate cyclohydrolase: Entas_1019.
(3) 5,10-Methenyltetrahydrofolate <=> 10-Formyltetrahydrofolate. 5,10-Methenyltetrahydrofolate + H2O <=> 10-Formyltetrahydrofolate + H+ (R01655, EC 3.5.4.9). Catalysed by methylenetetrahydrofolate dehydrogenase (NADP+) / methenyltetrahydrofolate cyclohydrolase: Entas_1019.
(4) 10-Formyltetrahydrofolate <=> Tetrahydrofolate. Reaction R00943. No gene is listed for this step.

[Isoleucine biosynthesis, pyruvate => 2-oxobutanoate (module M00535, partly present)]
(1) Pyruvate <=> (R)-2-Methylmalate. Reaction R07399. No gene is listed for this step.
(2) (R)-2-Methylmalate <=> 2-Methylmaleate. (R)-2-Methylmalate <=> 2-Methylmaleate + H2O (R03896, EC 4.2.1.35). Catalysed by 3-isopropylmalate/(R)-2-methylmalate dehydratase large subunit: Entas_0674; 3-isopropylmalate/(R)-2-methylmalate dehydratase small subunit: Entas_0673.
(3) 2-Methylmaleate <=> D-erythro-3-Methylmalate. 2-Methylmaleate + H2O <=> D-erythro-3-Methylmalate (R03898, EC 4.2.1.35). Catalysed by 3-isopropylmalate/(R)-2-methylmalate dehydratase large subunit: Entas_0674; 3-isopropylmalate/(R)-2-methylmalate dehydratase small subunit: Entas_0673.
(4) D-erythro-3-Methylmalate <=> 2-Oxobutanoate. 2-Oxobutanoate + CO2 + NADH + H+ <=> D-erythro-3-Methylmalate + NAD+ (R00994, EC 1.1.1.85). Catalysed by 3-isopropylmalate dehydrogenase: Entas_0675.

[Guanine ribonucleotide degradation, GMP => Urate (module M00959, partly present)]
(1) GMP <=> Guanosine. GMP + H2O <=> Guanosine + Orthophosphate (R01227, EC 3.1.3.5, 3.1.3.-). Catalysed by 5'-nucleotidase: Entas_1170; 5'/3'-nucleotidase: Entas_3463; 5'-nucleotidase / UDP-sugar diphosphatase: Entas_0991; GMP/IMP 5'-nucleotidase: Entas_4095.
(2) Guanosine <=> Guanine. Guanosine + Orthophosphate <=> Guanine + alpha-D-Ribose 1-phosphate (R02147, EC 2.4.2.1). Catalysed by purine-nucleoside phosphorylase: Entas_3140; purine-nucleoside phosphorylase: Entas_0590; purine-nucleoside/S-methyl-5'-thioadenosine phosphorylase / adenosine deaminase: Entas_3304; purine/pyrimidine-nucleoside phosphorylase: Entas_0890.
(3) Guanine <=> Xanthine. Guanine + H2O <=> Xanthine + Ammonia (R01676, EC 3.5.4.3). Catalysed by guanine deaminase: Entas_1497.
(4) Xanthine <=> Urate. Reaction R02103 or R02107. No gene is listed for this step.

[GDP-DDmanHep biosynthesis, sedoheptulose-7P => GDP-DDmanHep (module M01028, partly present)]
(1) Sedoheptulose 7-phosphate <=> D-glycero-alpha-D-manno-Heptose 7-phosphate (R09769, EC 5.3.1.28). Catalysed by D-sedoheptulose 7-phosphate isomerase: Entas_0817.
(2) D-glycero-alpha-D-manno-Heptose 7-phosphate <=> D-glycero-alpha-D-manno-Heptose 1,7-bisphosphate. Reaction R09770. No gene is listed for this step.
(3) D-glycero-alpha-D-manno-Heptose 1,7-bisphosphate <=> D-glycero-alpha-D-manno-Heptose 1-phosphate. D-glycero-alpha-D-manno-Heptose 1,7-bisphosphate + H2O <=> D-glycero-alpha-D-manno-Heptose 1-phosphate + Orthophosphate (R09771, EC 3.1.3.83). Catalysed by D-glycero-D-manno-heptose 1,7-bisphosphate phosphatase: Entas_0797.
(4) D-glycero-alpha-D-manno-Heptose 1-phosphate <=> GDP-D-glycero-alpha-D-manno-heptose. Reaction R09772. No gene is listed for this step.

[Further reactions]
* 3-Hydroxypropionyl-CoA <=> Propenoyl-CoA. 3-Hydroxypropionyl-CoA <=> Propenoyl-CoA + H2O (R03045, EC 4.2.1.17). Catalysed by enoyl-CoA hydratase: Entas_2031; 3-hydroxyacyl-CoA dehydrogenase / enoyl-CoA hydratase / 3-hydroxybutyryl-CoA epimerase: Entas_3054; 3-hydroxyacyl-CoA dehydrogenase / enoyl-CoA hydratase / 3-hydroxybutyryl-CoA epimerase / enoyl-CoA isomerase: Entas_4232.
* Propenoyl-CoA <=> Propanoyl-CoA. Propanoyl-CoA + NADP+ <=> Propenoyl-CoA + NADPH + H+ (R00919, EC 1.3.1.-). Catalysed by acrylyl-CoA reductase (NADPH): Entas_3942.
* 2-Hydroxymuconate <=> gamma-Oxalocrotonate (R03966, EC 5.3.2.6). Catalysed by 4-oxalocrotonate tautomerase: Entas_2269.
* Acetaldehyde <=> Acetyl-CoA. Acetaldehyde + CoA + NAD+ <=> Acetyl-CoA + NADH + H+ (R00228, EC 1.2.1.10). Catalysed by acetaldehyde dehydrogenase / alcohol dehydrogenase: Entas_2409.
* 2-Hydroxy-5-methyl-cis,cis-muconate <=> 2-Oxo-5-methyl-cis-muconate (R05389, EC 5.3.2.6). Catalysed by 4-oxalocrotonate tautomerase: Entas_2269.
* 3-Oxo-OPC8-CoA <=> OPC6-CoA. OPC6-CoA + Acetyl-CoA <=> CoA + 3-Oxo-OPC8-CoA (R07891, EC 2.3.1.16). Catalysed by acetyl-CoA acyltransferase: Entas_3055, Entas_4233.
* 3-Oxo-OPC6-CoA <=> OPC4-CoA. OPC4-CoA + Acetyl-CoA <=> CoA + 3-Oxo-OPC6-CoA (R07895, EC 2.3.1.16). Catalysed by acetyl-CoA acyltransferase: Entas_3055, Entas_4233.
* 3-Oxo-OPC4-CoA <=> (+)-7-Isojasmonic acid CoA. (+)-7-Isojasmonic acid CoA + Acetyl-CoA <=> CoA + 3-Oxo-OPC4-CoA (R07899, EC 2.3.1.16). Catalysed by acetyl-CoA acyltransferase: Entas_3055, Entas_4233.
* 2-Oxoglutarate <=> L-Glutamate. L-Glutamate + NADP+ + H2O <=> 2-Oxoglutarate + Ammonia + NADPH + H+ (R00248, EC 1.4.1.13, 1.4.1.4). Catalysed by glutamate dehydrogenase (NADP+): Entas_1702; glutamate synthase (NADPH) small chain: Entas_3908.
* trans-Anhydromevalonate 5-phosphate <=> Isopentenyl phosphate. trans-Anhydromevalonate 5-phosphate <=> Isopentenyl phosphate + CO2 (R12895, EC 4.1.1.126). Catalysed by flavin prenyltransferase: Entas_1524, Entas_3032, Entas_3457, Entas_3565.
* (5S,6S)-6-Amino-5-hydroxycyclohexa-1,3-diene-1-carboxylate <=> (1R,6S)-6-Amino-5-oxocyclohex-2-ene-1-carboxylate (R09707, EC 5.3.3.17). Catalysed by trans-2,3-dihydro-3-hydroxyanthranilate isomerase: Entas_2255.
* L-Lysine <=> D-Lysine (R00460, EC 5.1.1.10). Catalysed by amino-acid racemase: Entas_3536.
* Delta1-Piperideine-2-carboxylate <=> L-Pipecolate. L-Pipecolate + NADP+ <=> Delta1-Piperideine-2-carboxylate + NADPH + H+ (R02203, EC 1.5.1.21). Catalysed by delta1-piperideine-2-carboxylate reductase: Entas_0546.
* L-2-Aminoadipate <=> 2-Oxoadipate. L-2-Aminoadipate + 2-Oxoglutarate <=> 2-Oxoadipate + L-Glutamate (R01939, EC 2.6.1.39). Catalysed by 2-aminoadipate transaminase: Entas_3362.
* 2-Oxoadipate <=> (R)-2-Hydroxyglutarate. 2-Oxoadipate + Oxygen <=> (R)-2-Hydroxyglutarate + CO2 (R13011, EC 1.13.11.93). Catalysed by 2-oxoadipate dioxygenase/decarboxylase: Entas_2098.
* (R)-2-Hydroxyglutarate <=> 2-Oxoglutarate (R13036, EC 1.1.-.-). Catalysed by (R)-2-hydroxyglutarate dehydrogenase: Entas_1768.
* Hydroxypyruvate <=> D-Glycerate. D-Glycerate + NAD+ <=> Hydroxypyruvate + NADH + H+ (R01388, EC 1.1.1.81). Catalysed by glyoxylate/hydroxypyruvate/2-ketogluconate reductase: Entas_0190; glyoxylate/hydroxypyruvate reductase: Entas_1568.
* D-Glycerate <=> 2-Phospho-D-glycerate. D-Glycerate + ATP <=> 2-Phospho-D-glycerate + ADP (R08572, EC 2.7.1.165). Catalysed by glycerate 2-kinase: Entas_3486, Entas_3796.
* 2-Phosphoglycolate <=> Glycolate. 2-Phosphoglycolate + H2O <=> Glycolate + Orthophosphate (R01334, EC 3.1.3.18). Catalysed by phosphoglycolate phosphatase: Entas_4081.
* Glyoxylate + L-Glutamate <=> 2-Oxoglutarate + Glycine. Glycine + 2-Oxoglutarate <=> Glyoxylate + L-Glutamate (R00372, EC 2.6.1.-). Catalysed by 2-aminoadipate transaminase: Entas_3362.
* Glyoxylate <=> Glycine. L-Alanine + Glyoxylate <=> Pyruvate + Glycine (R00369, EC 2.6.1.-). Catalysed by 2-aminoadipate transaminase: Entas_3362.
* Hydroxypyruvate <=> D-Glycerate. D-Glycerate + NADP+ <=> Hydroxypyruvate + NADPH + H+ (R01392, EC 1.1.1.79, 1.1.1.81). Catalysed by glyoxylate/hydroxypyruvate/2-ketogluconate reductase: Entas_0190; glyoxylate/hydroxypyruvate reductase: Entas_1568.
* Uridine <=> alpha-D-Ribose 1-phosphate. Uridine + Orthophosphate <=> Uracil + alpha-D-Ribose 1-phosphate (R01876, EC 2.4.2.2, 2.4.2.3). Catalysed by uridine phosphorylase: Entas_4245; purine/pyrimidine-nucleoside phosphorylase: Entas_0890.
* D-Xylulose <=> D-Xylulose 5-phosphate. ATP + D-Xylulose <=> ADP + D-Xylulose 5-phosphate (R01639, EC 2.7.1.17). Catalysed by xylulokinase: Entas_0178.
* Cob(II)yrinate a,c diamide <=> Adenosyl cobyrinate a,c diamide. 2 ATP + 2 Cob(II)yrinate a,c diamide + [Reduced NADPH---hemoprotein reductase] <=> 2 Triphosphate + 2 Adenosyl cobyrinate a,c diamide + [Oxidized NADPH---hemoprotein reductase] (R12184, EC 2.5.1.17). Catalysed by cob(I)alamin adenosyltransferase: Entas_2371.
* Coproporphyrin III <=> Fe-coproporphyrin III. Fe-coproporphyrin III + 2 H+ <=> Coproporphyrin III + Fe2+ (R11329, EC 4.99.1.9). Catalysed by protoporphyrin/coproporphyrin ferrochelatase: Entas_0987.
* L-Leucine <=> 4-Methyl-2-oxopentanoate. L-Leucine + 2-Oxoglutarate <=> 4-Methyl-2-oxopentanoate + L-Glutamate (R01090, EC 2.6.1.42). Catalysed by branched-chain amino acid aminotransferase: Entas_4300.
* Oxaloacetate <=> L-Aspartate. L-Aspartate + 2-Oxoglutarate <=> Oxaloacetate + L-Glutamate (R00355, EC 2.6.1.1). Catalysed by aspartate aminotransferase: Entas_1435.
* Pyruvate <=> L-Alanine. L-Alanine + 2-Oxoglutarate <=> Pyruvate + L-Glutamate (R00258, EC 2.6.1.2). Catalysed by alanine-synthesizing transaminase: Entas_3006.
* N-Acetyl-L-citrulline <=> L-Citrulline. N-Acetyl-L-citrulline + H2O <=> Acetate + L-Citrulline (R09107, EC 3.5.1.16). Catalysed by acetylornithine deacetylase: Entas_4316.
* Anthraniloyl-CoA <=> 2-Methylquinolin-4-ol. Anthraniloyl-CoA + 2 Malonyl-CoA <=> 2-Methylquinolin-4-ol + 3 CO2 + 3 CoA (R12049, EC 2.3.1.-). Catalysed by acyl carrier protein: Entas_1627.
* Indoleglycerol phosphate <=> Indole. Indoleglycerol phosphate <=> Indole + D-Glyceraldehyde 3-phosphate (R02340, EC 4.2.1.20). Catalysed by tryptophan synthase alpha chain: Entas_2379; tryptophan synthase beta chain: Entas_2378.
* Acetate <=> Acetyl-CoA. ATP + Acetate + CoA <=> AMP + Diphosphate + Acetyl-CoA (R00235, EC 6.2.1.1). Catalysed by acetyl-CoA synthetase: Entas_0312.
* CO2 <=> Formate. CO2 + Hydrogen <=> Formate (R12754, EC 1.17.98.5). Catalysed by formate dehydrogenase (hydrogenase) / hydrogen-dependent carbon dioxide reductase: Entas_0316, Entas_1772.
* 5,10-Methylenetetrahydrofolate <=> 5-Methyltetrahydrofolate. 5-Methyltetrahydrofolate + NAD+ <=> 5,10-Methylenetetrahydrofolate + NADH + H+ (R07168, EC 1.5.1.54). Catalysed by methylenetetrahydrofolate reductase (NADH): Entas_4328.
* Thiamin monophosphate <=> Thiamine. Thiamin monophosphate + H2O <=> Thiamine + Orthophosphate (R02135, EC 3.1.3.1, 3.1.3.100). Catalysed by alkaline phosphatase: Entas_0882; ribosome biogenesis GTPase / thiamine phosphate phosphatase: Entas_0383.
* 2-trans,6-trans-Farnesal <=> Farnesoic acid. 2-trans,6-trans-Farnesal + NAD+ + H2O <=> Farnesoic acid + NADH + H+ (R08146, EC 1.2.1.3). Catalysed by aldehyde dehydrogenase (NAD+): Entas_0509.
* 3-Ureidopropionate <=> beta-Alanine. 3-Ureidopropionate + H2O <=> beta-Alanine + CO2 + Ammonia (R00905, EC 3.5.1.6). Catalysed by beta-ureidopropionase / N-carbamoyl-L-amino-acid hydrolase: Entas_1441, Entas_2233.
* (R)-3-Ureidoisobutyrate <=> (R)-3-Amino-2-methylpropanoate. (R)-3-Ureidoisobutyrate + H2O <=> (R)-3-Amino-2-methylpropanoate + CO2 + Ammonia (R04666, EC 3.5.1.6). Catalysed by beta-ureidopropionase / N-carbamoyl-L-amino-acid hydrolase: Entas_1441, Entas_2233.
* Urate <=> 5-Hydroxyisourate. Urate + NADH + H+ + Oxygen <=> 5-Hydroxyisourate + NAD+ + H2O (R09514, EC 1.14.13.113). Catalysed by FAD-dependent urate hydroxylase: Entas_1494.
* 5-Hydroxyisourate <=> 5-Hydroxy-2-oxo-4-ureido-2,5-dihydro-1H-imidazole-5-carboxylate. 5-Hydroxyisourate + H2O <=> 5-Hydroxy-2-oxo-4-ureido-2,5-dihydro-1H-imidazole-5-carboxylate (R06601, EC 3.5.2.17). Catalysed by 5-hydroxyisourate hydrolase: Entas_0077, Entas_1496.
* (S)-Allantoin <=> Allantoate. (S)-Allantoin + H2O <=> Allantoate (R02425, EC 3.5.2.5). Catalysed by allantoinase: Entas_1501.
* L-Threonine <=> 2-Oxobutanoate. L-Threonine <=> 2-Oxobutanoate + Ammonia (R00996, EC 4.3.1.19). Catalysed by threonine dehydratase: Entas_3792, Entas_4298.
* (Gal)1 (GlcNAc)2 (S)1 <=> (Gal)1 (GlcNAc)1 (S)1. G13074 + H2O <=> G01391 + N-Acetyl-D-glucosamine (R07809, EC 3.2.1.52). Catalysed by hexosaminidase: Entas_0468.
* (Gal)1 (GlcNAc)2 (S)2 <=> (Gal)1 (GlcNAc)1 (S)1. G13073 + H2O <=> G01391 + N-Acetyl-D-glucosamine 6-sulfate (R07810, EC 3.2.1.52). Catalysed by hexosaminidase: Entas_0468.
* 7,8-Dihydroneopterin 3'-triphosphate <=> 6-Pyruvoyltetrahydropterin. 7,8-Dihydroneopterin 3'-triphosphate <=> 6-Pyruvoyltetrahydropterin + Triphosphate (R04286, EC 4.2.3.12). Catalysed by 6-pyruvoyltetrahydropterin/6-carboxytetrahydropterin synthase: Entas_3477.
* N-Acetyl-D-mannosamine <=> N-Acetyl-D-mannosamine 6-phosphate. ATP + N-Acetyl-D-mannosamine <=> ADP + N-Acetyl-D-mannosamine 6-phosphate (R02705, EC 2.7.1.60). Catalysed by N-acylmannosamine kinase: Entas_3910.
* Ammonia <=> L-Glutamine. ATP + L-Glutamate + Ammonia <=> ADP + Orthophosphate + L-Glutamine (R00253, EC 6.3.1.2). Catalysed by glutamine synthetase: Entas_4401.
* (2R)-3-Sulfolactate <=> 3-Sulfopyruvate. (2R)-3-Sulfolactate + NAD+ <=> 3-Sulfopyruvate + NADH + H+ (R07136, EC 1.1.1.37). Catalysed by malate dehydrogenase: Entas_3923.
* L-Aspartate 4-semialdehyde <=> L-2,4-Diaminobutanoate. L-Glutamate + L-Aspartate 4-semialdehyde <=> 2-Oxoglutarate + L-2,4-Diaminobutanoate (R06977, EC 2.6.1.76). Catalysed by diaminobutyrate-2-oxoglutarate transaminase: Entas_2873.
* 3-Oxopropanoate <=> Acetyl-CoA. 3-Oxopropanoate + CoA + NAD+ <=> Acetyl-CoA + CO2 + NADH + H+ (R00705, EC 1.2.1.18, 1.2.1.27). Catalysed by malonate-semialdehyde dehydrogenase (acetylating) / methylmalonate-semialdehyde dehydrogenase: Entas_3223.
* 3-Oxopropanoate <=> Acetyl-CoA. 3-Oxopropanoate + CoA + NADP+ <=> Acetyl-CoA + CO2 + NADPH + H+ (R00706, EC 1.2.1.18). Catalysed by malonate-semialdehyde dehydrogenase (acetylating) / methylmalonate-semialdehyde dehydrogenase: Entas_3223.
* O-Phospho-L-homoserine <=> L-Threonine. O-Phospho-L-homoserine + H2O <=> L-Threonine + Orthophosphate (R01466, EC 4.2.3.1). Catalysed by threonine synthase: Entas_0613.
* Reduced FMN <=> FMN. Reduced FMN + NAD+ <=> FMN + NADH + H+ (R05705, EC 1.5.1.36, 1.5.1.41). Catalysed by flavin reductase (NADH): Entas_0527; NAD(P)H-flavin reductase: Entas_4234.
* L-Serine <=> Pyruvate. L-Serine <=> Pyruvate + Ammonia (R00220, EC 4.3.1.17, 4.3.1.19). Catalysed by L-serine dehydratase: Entas_2521, Entas_3497; threonine dehydratase: Entas_3792, Entas_4298.
* 3-Aminopropanal <=> beta-Alanine. 3-Aminopropanal + NAD+ + H2O <=> beta-Alanine + NADH + H+ (R00904, EC 1.2.1.3). Catalysed by aldehyde dehydrogenase (NAD+): Entas_0509.
* 8-Amino-7-(carboxyamino)nonanoate <=> Dethiobiotin. 8-Amino-7-(carboxyamino)nonanoate + ATP <=> Dethiobiotin + ADP + Orthophosphate (R12934, EC 6.3.3.3). Catalysed by dethiobiotin synthetase: Entas_1251, Entas_1905.
* Decaprenol phosphate + UDP-N-acetyl-D-glucosamine <=> GlcNAc-pyrophosphoryldecaprenol. UDP-N-acetyl-D-glucosamine + Decaprenol phosphate <=> UMP + GlcNAc-pyrophosphoryldecaprenol (R12075, EC 2.7.8.35). Catalysed by UDP-GlcNAc:undecaprenyl-phosphate/decaprenyl-phosphate GlcNAc-1-phosphate transferase: Entas_4285.
* S-Adenosyl-L-methionine <=> S-Adenosyl-L-homocysteine. S-Adenosyl-L-methionine + DNA cytosine <=> S-Adenosyl-L-homocysteine + 5-Methylcytosine in DNA (R04858, EC 2.1.1.37). Catalysed by DNA (cytosine-5)-methyltransferase 1: Entas_2756.
* 1D-myo-Inositol 3-phosphate <=> myo-Inositol. 1D-myo-Inositol 3-phosphate + H2O <=> myo-Inositol + Orthophosphate (R01187, EC 3.1.3.25). Catalysed by myo-inositol-1(or 4)-monophosphatase: Entas_1479, Entas_3259.
* Glycerone <=> Glycerone phosphate. ATP + Glycerone <=> ADP + Glycerone phosphate (R01011, EC 2.7.1.29). Catalysed by glycerone kinase: Entas_3904.
* N4-Acetylaminobutanal <=> 4-Acetamidobutanoate. N4-Acetylaminobutanal + NAD+ + H2O <=> 4-Acetamidobutanoate + NADH + H+ (R05050, EC 1.2.1.3). Catalysed by aldehyde dehydrogenase (NAD+): Entas_0509.
* 6-Phospho-D-gluconate <=> 2-Dehydro-3-deoxy-6-phospho-D-gluconate. 6-Phospho-D-gluconate <=> 2-Dehydro-3-deoxy-6-phospho-D-gluconate + H2O (R02036, EC 4.2.1.12). Catalysed by phosphogluconate dehydratase: Entas_2558.
* (S)-Malate <=> Pyruvate + CO2. (S)-Malate + NADP+ <=> Pyruvate + CO2 + NADPH + H+ (R00216, EC 1.1.1.40). Catalysed by malate dehydrogenase (oxaloacetate-decarboxylating)(NADP+): Entas_3164.
* sn-Glycerol 3-phosphate <=> 1-Acyl-sn-glycerol 3-phosphate. sn-Glycerol 3-phosphate + Acyl-CoA <=> 1-Acyl-sn-glycerol 3-phosphate + CoA (R00851, EC 2.3.1.15). Catalysed by glycerol-3-phosphate O-acyltransferase: Entas_0270.
* 1-Acyl-sn-glycerol 3-phosphate <=> Phosphatidate. Phosphatidate + CoA <=> 1-Acyl-sn-glycerol 3-phosphate + Acyl-CoA (R02241, EC 2.3.1.51). Catalysed by 1-acyl-sn-glycerol-3-phosphate acyltransferase: Entas_3690.
* (S)-1-Pyrroline-5-carboxylate <=> L-Proline. L-Proline + NAD+ <=> (S)-1-Pyrroline-5-carboxylate + NADH + H+ (R01248, EC 1.5.1.2). Catalysed by pyrroline-5-carboxylate reductase: Entas_0885.
* 1,6-Anhydro-N-acetyl-beta-muramate <=> N-Acetylmuramic acid 6-phosphate. ATP + 1,6-Anhydro-N-acetyl-beta-muramate + H2O <=> ADP + N-Acetylmuramic acid 6-phosphate (R12755, EC 2.7.1.170). Catalysed by anhydro-N-acetylmuramic acid kinase: Entas_1829.
* Prephenate <=> L-Arogenate. Oxaloacetate + L-Arogenate <=> L-Aspartate + Prephenate (R01731, EC 2.6.1.57). Catalysed by aromatic-amino-acid transaminase: Entas_0293.
* alpha-D-Glucose 6-phosphate <=> D-Glucose 1-phosphate. D-Glucose 1-phosphate <=> alpha-D-Glucose 6-phosphate (R00959, EC 5.4.2.2). Catalysed by phosphoglucomutase: Entas_1183.
* Pectin <=> Pectate. Pectin + n H2O <=> n Methanol + Pectate (R02362, EC 3.1.1.11). Catalysed by pectinesterase: Entas_1240.
* L-Ornithine <=> D-Ornithine (R00672, EC 5.1.1.10). Catalysed by amino-acid racemase: Entas_3536.
* L-Arogenate <=> L-Phenylalanine. L-Arogenate <=> L-Phenylalanine + H2O + CO2 (R00691, EC 4.2.1.51). Catalysed by chorismate mutase / prephenate dehydratase: Entas_3308.
* N-Acetyl-D-glucosamine <=> N-Acetyl-D-glucosamine 6-phosphate. ATP + N-Acetyl-D-glucosamine <=> ADP + N-Acetyl-D-glucosamine 6-phosphate (R01201, EC 2.7.1.59). Catalysed by N-acetylglucosamine kinase: Entas_1653.
* Nitrate <=> Nitrite. Nitrate + Hydroquinone <=> Nitrite + Quinone + H2O (R09497, EC 1.7.5.1). Catalysed by nitrate reductase / nitrite oxidoreductase, alpha subunit: Entas_2238, Entas_2422; nitrate reductase / nitrite oxidoreductase, beta subunit: Entas_2239, Entas_2421; nitrate reductase gamma subunit: Entas_2241, Entas_2419.
* UDP-glucuronate <=> UDP-D-galacturonate (R01385, EC 5.1.3.6). Catalysed by UDP-glucuronate 4-epimerase: Entas_2795.
* Hexadecanoic acid <=> Palmitoyl-CoA. ATP + Hexadecanoic acid + CoA <=> AMP + Palmitoyl-CoA + Diphosphate (R01280, EC 6.2.1.3). Catalysed by long-chain-fatty-acid---CoA ligase: Entas_2513.
* Ubiquinone + NADH + H+ => Ubiquinol + NAD+. Ubiquinone + NADH + H+ + 4 H+ <=> Ubiquinol + NAD+ + 4 H+ (R11945, EC 7.1.1.2). Catalysed by NADH-quinone oxidoreductase subunit A: Entas_3004; NADH-quinone oxidoreductase subunit B: Entas_3003; NADH-quinone oxidoreductase subunit E: Entas_3001; NADH-quinone oxidoreductase subunit F: Entas_3000; NADH-quinone oxidoreductase subunit G: Entas_2999; NADH-quinone oxidoreductase subunit H: Entas_2998; NADH-quinone oxidoreductase subunit I: Entas_2997; NADH-quinone oxidoreductase subunit J: Entas_2996; NADH-quinone oxidoreductase subunit K: Entas_2995; NADH-quinone oxidoreductase subunit L: Entas_2994; NADH-quinone oxidoreductase subunit M: Entas_2993; NADH-quinone oxidoreductase subunit N: Entas_2992; NADH-quinone oxidoreductase subunit C/D: Entas_3002.
* D-Ribose 5-phosphate <=> 5-Phospho-alpha-D-ribose 1-diphosphate. ATP + D-Ribose 5-phosphate <=> AMP + 5-Phospho-alpha-D-ribose 1-diphosphate (R01049, EC 2.7.6.1). Catalysed by ribose-phosphate pyrophosphokinase: Entas_2447.
* 2-Oxoadipate <=> Glutaryl-CoA. 2-Oxoadipate + CoA + NAD+ <=> Glutaryl-CoA + CO2 + NADH + H+ (R01933, EC 1.2.1.-). Catalysed by dihydrolipoyl dehydrogenase: Entas_0716; 2-oxoglutarate dehydrogenase E2 component (dihydrolipoamide succinyltransferase): Entas_1205.
* Cadaverine <=> N-Hydroxycadaverine. Cadaverine + FADH2 + Oxygen <=> N-Hydroxycadaverine + FAD + H2O (R13598, EC 1.14.13.-). Catalysed by putrescine/cadaverine/1,3-diaminopropane N-hydroxylase: Entas_4600.
* Malonyl-[acyl-carrier protein] + Hexadecanoyl-[acp] <=> 3-Oxostearoyl-[acp]. Hexadecanoyl-[acp] + Malonyl-[acyl-carrier protein] <=> 3-Oxostearoyl-[acp] + Acyl-carrier protein + CO2 (R07762, EC 2.3.1.179, 2.3.1.41). Catalysed by 3-oxoacyl-[acyl-carrier-protein] synthase I: Entas_3044; 3-oxoacyl-[acyl-carrier-protein] synthase II: Entas_1628.
* 3-Oxostearoyl-[acp] <=> (3R)-3-Hydroxyoctadecanoyl-[acyl-carrier protein]. 3-Oxostearoyl-[acp] + NADPH + H+ <=> (3R)-3-Hydroxyoctadecanoyl-[acyl-carrier protein] + NADP+ (R07763, EC 1.1.1.100). Catalysed by 3-oxoacyl-[acyl-carrier protein] reductase: Entas_1103, Entas_1333, Entas_1626, Entas_2477.
* (3R)-3-Hydroxyoctadecanoyl-[acyl-carrier protein] <=> (2E)-Octadecenoyl-[acp]. (3R)-3-Hydroxyoctadecanoyl-[acyl-carrier protein] <=> (2E)-Octadecenoyl-[acp] + H2O (R07764, EC 2.3.1.-, 4.2.1.-). Catalysed by 3-hydroxyacyl-[acyl-carrier-protein] dehydratase: Entas_0777.
* (2E)-Octadecenoyl-[acp] <=> Octadecanoyl-[acyl-carrier protein]. (2E)-Octadecenoyl-[acp] + NADH + H+ <=> Octadecanoyl-[acyl-carrier protein] + NAD+ (R07765, EC 1.3.1.9). Catalysed by enoyl-[acyl-carrier protein] reductase I: Entas_2349.
* Octanoic acid <=> [Lipoyl-carrier protein E2]-N6-octanoyl-L-lysine. ATP + Octanoic acid + Lipoyl-carrier protein E2 <=> [Lipoyl-carrier protein E2]-N6-octanoyl-L-lysine + AMP + Diphosphate (R12429, EC 6.3.1.20). Catalysed by lipoate---protein ligase: Entas_0591.
* Retinol <=> Retinal. Retinol + NAD+ <=> Retinal + NADH + H+ (R02124, EC 1.1.1.1). Catalysed by alcohol dehydrogenase: Entas_4369; S-(hydroxymethyl)glutathione dehydrogenase / alcohol dehydrogenase: Entas_2094; alcohol dehydrogenase, propanol-preferring: Entas_2206.
* CoA <=> Acyl-carrier protein. CoA + Apo-[acyl-carrier protein] <=> Adenosine 3',5'-bisphosphate + Acyl-carrier protein (R01625, EC 2.7.8.7, 2.7.8.-). Catalysed by holo-[acyl-carrier protein] synthase: Entas_3279; enterobactin synthetase component D / holo-[acyl-carrier protein] synthase: Entas_1078; 4'-phosphopantetheinyl transferase: Entas_4169.
* Acyl-carrier protein <=> Pantetheine 4'-phosphate. Acyl-carrier protein + H2O <=> Pantetheine 4'-phosphate + Apo-[acyl-carrier protein] (R01623, EC 3.1.4.14). Catalysed by acyl carrier protein phosphodiesterase: Entas_0904.
* Pantetheine 4'-phosphate <=> Dephospho-CoA. Dephospho-CoA + H2O <=> Pantetheine 4'-phosphate + AMP (R03036, EC 3.6.1.9). Catalysed by nucleoside triphosphate diphosphatase: Entas_3482.
* Acetoacetyl-CoA <=> (S)-3-Hydroxybutanoyl-CoA. (S)-3-Hydroxybutanoyl-CoA + NADP+ <=> Acetoacetyl-CoA + NADPH + H+ (R01976, EC 1.1.1.157). Catalysed by 3-hydroxybutyryl-CoA dehydrogenase: Entas_2033.
* (S)-3-Hydroxybutanoyl-CoA <=> (R)-3-Hydroxybutanoyl-CoA (R03276, EC 5.1.2.3). Catalysed by 3-hydroxyacyl-CoA dehydrogenase / enoyl-CoA hydratase / 3-hydroxybutyryl-CoA epimerase: Entas_3054; 3-hydroxyacyl-CoA dehydrogenase / enoyl-CoA hydratase / 3-hydroxybutyryl-CoA epimerase / enoyl-CoA isomerase: Entas_4232.
* 3-Oxopropanoate <=> beta-Alanine. beta-Alanine + 2-Oxoglutarate <=> 3-Oxopropanoate + L-Glutamate (R00908, EC 2.6.1.19). Catalysed by 4-aminobutyrate aminotransferase: Entas_4154.
* Propanoyl-CoA <=> Propanoyl phosphate. Propanoyl-CoA + Orthophosphate <=> Propanoyl phosphate + CoA (R00921, EC 2.3.1.8). Catalysed by phosphate acetyltransferase: Entas_3013.
* Propanoyl-CoA <=> 2-Methylacetoacetyl-CoA. Propanoyl-CoA + Acetyl-CoA <=> CoA + 2-Methylacetoacetyl-CoA (R00927, EC 2.3.1.16). Catalysed by acetyl-CoA acyltransferase: Entas_3055, Entas_4233.
* 2,5-Dichloro-4-oxohex-2-enedioate <=> 2,5-Dichloro-carboxymethylenebut-2-en-4-olide. 2,5-Dichloro-carboxymethylenebut-2-en-4-olide + H2O <=> 2,5-Dichloro-4-oxohex-2-enedioate (R06835, EC 3.1.1.45). Catalysed by carboxymethylenebutenolidase: Entas_3673, Entas_4246.
* Fumarate <=> L-Aspartate. L-Aspartate <=> Fumarate + Ammonia (R00490, EC 4.3.1.1). Catalysed by aspartate ammonia-lyase: Entas_0360.
* L-Glutamate <=> L-Glutamine. L-Glutamine + H2O <=> L-Glutamate + Ammonia (R00256, EC 3.5.1.2, 6.3.5.5). Catalysed by glutaminase: Entas_2154; carbamoyl-phosphate synthase large subunit: Entas_0640; carbamoyl-phosphate synthase small subunit: Entas_0639.
* 2-Oxoglutaramate <=> 2-Oxoglutarate. 2-Oxoglutaramate + H2O <=> 2-Oxoglutarate + Ammonia (R00269, EC 3.5.1.3). Catalysed by omega-amidase: Entas_0815.
* L-Glutamate <=> D-Glutamate (R00260, EC 5.1.1.3). Catalysed by glutamate racemase: Entas_4306.
